SRR9274703.asm1 (Gibbons-Lab/2021_microbiome_course_data): Nitrogen metabolism
Organism: an organism or community that the file does not name
15 reactions and 11 genes.
The model file names no subsystems; reactions are grouped by the subsystem or pathway that their identifiers have in BiGG, VMH, KEGG or MetaCyc, so a group may be only a fragment of its pathway.

reaction | equation | compartment | EC | gene rule | PMID
Agmatine deaminase | Agmatine + H2O -> N-Carbamoylputrescine + Ammonium | cytosol | 3.5.3.12 | k141_124_8 | -
N-carbamoylputrescine amidohydrolase | N-Carbamoylputrescine + 2 H2O + H+ -> Bicarbonate + Ammonium + Putrescine | cytosol | - | k141_124_7 | -
Allantoinase | Allantoin + H2O -> Allantoate + H+ | cytosol | 3.5.2.5 | k141_76_66 | -
Glycine cleavage system, cytosol | CO2 + 5,10-Methylenetetrahydrofolate + NADH + Ammonium -> Glycine + NAD+ + 5,6,7,8-Tetrahydrofolate | cytosol | 1.4.4.2, 1.8.1.4, 2.1.2.10 | k141_76_118 | -
Carboxylic acid dissociation | CO2 + H2O <-> Carbonic acid | cytosol | - | k141_60_67 | -
NADH:flavorubredoxin oxidoreductase | H+ + NADH + 2 Nitric oxide -> H2O + Nitrous oxide + NAD+ | cytosol | 1.7.1.14 | k141_155_61 or (k141_110_37 and k141_155_61) | -
Nitrous oxide reductase (nadh) | H+ + Nitrous oxide + NADH -> H2O + Nitrogen + NAD+ | cytosol | 1.7.99.6 | k141_123_7 | -
Nitrite Reductase (NADPH) | 5 H+ + 3 NADPH + Nitrite -> 2 H2O + 3 NADP+ + Ammonium | cytosol | 1.7.1.4 | k141_110_37 | -
Nitrite Reductase (Ubiquinole-8, periplasm) | 2 H+ [periplasm] + Nitrite [periplasm] + 3 Ubiquinol-8 [cytosol] -> 2 H2O [periplasm] + Ammonium [periplasm] + 3 Ubiquinone-8 [cytosol] | several | - | k141_123_1 | -
Nitrite Reductase (Menaquinole-8, periplasm) | 2 H+ [periplasm] + 3 Menaquinol 8 [cytosol] + Nitrite [periplasm] -> 2 H2O [periplasm] + 3 Menaquinone 8 [cytosol] + Ammonium [periplasm] | several | - | k141_123_1 | -
Nitrite reductase (NADH) | 4 H+ + 3 NADH + Nitrite -> H2O + 3 NAD+ + Ammonium hydroxide | cytosol | - | k141_110_37 | -
Nitrite reductase (NADPH) | 4 H+ + 3 NADPH + Nitrite -> H2O + 3 NADP+ + Ammonium hydroxide | cytosol | 1.7.1.4 | k141_110_37 | -
Ureidoglycolate hydrolase | H2O + 2 H+ + (-)-Ureidoglycolate -> CO2 + Glyoxylate + 2 Ammonium | cytosol | 3.5.1.116, 3.5.3.19 | - | -
Glutamate dehydrogenase (NAD) | L-Glutamate + H2O + NAD+ <-> 2-Oxoglutarate + 2 H+ + NADH + Ammonia | cytosol | 1.4.1.2, 1.4.1.3, 1.4.1.4 | k141_121_6 | -
L-glutamate ferredoxin oxidoreductase | 2-Oxoglutarate + 2 Reduced ferredoxin + L-Glutamine + 2 H+ -> 2 Oxidized ferredoxin + 2 L-Glutamate | cytosol | 1.4.7.1 | k141_124_102 | -